One subsystem of Model Exported from COBRA Toolbox (emilpaulitz/PCM), a genome-scale metabolic model of an organism or community that the file does not name: 4 reactions.

1. L-glutamate 1-carboxy-lyase (4-aminobutanoate-forming), EC 4.1.1.15
   Glutamate + H+, proton + 0.447474 prot_standard -> 4-Aminobutanoate + CO2, carbon dioxide  (chloroplast)
   Rhea 17785, 17786; KEGG R00261; MetaNetX MNXR95942
   Note: Evidence and GPR from Uniprot or BRENDA

2. 4-aminobutanoate:2-oxoglutarate aminotransferase, EC 2.6.1.19
   alpha-Ketoglutarate, 2-Oxoglutarate + H+, proton + 4-Aminobutanoate + 0.447474 prot_standard -> Glutamate + Succinate semialdehyde  (chloroplast)
   Rhea 23352, 23353; KEGG R01648; MetaNetX MNXR95186
   Note: Evidence and GPR from Uniprot or BRENDA

3. 4-aminobutanoate:2-oxoglutarate aminotransferase (reversible), EC 2.6.1.19
   Glutamate + Succinate semialdehyde + 0.447474 prot_standard -> alpha-Ketoglutarate, 2-Oxoglutarate + H+, proton + 4-Aminobutanoate  (chloroplast)
   Rhea 23352, 23353; KEGG R01648; MetaNetX MNXR95186
   Note: Evidence and GPR from Uniprot or BRENDA

4. succinate-semialdehyde:NAD+ oxidoreductase, EC 1.2.1.16, 1.2.1.24
   H2O, water + Succinate semialdehyde + NAD+ + 0.447474 prot_standard -> NADH + Succinate + H+, proton  (chloroplast)
   Rhea 13217, 13218; KEGG R00713; MetaNetX MNXR104540
   Note: Evidence and GPR from Uniprot or BRENDA

Subsystem: MetaCyc:L-glutamate degradation IV